Pathway: Nucleotide metabolism - Aphidius gifuensis
KEGG pathway agif01232
Organism: Aphidius gifuensis (Eukaryotes > Animals > Insects > Hymenoptera)
Derived from the reference map by orthology, which does not show that the pathway is active here.
Class: Pathway map

Deoxyribonucleotide biosynthesis, ADP/GDP/CDP/UDP => dATP/dGTP/dCTP/dUTP (module M00053, complete in this genome):
1. ADP => dADP. dADP + Thioredoxin disulfide + H2O <=> Thioredoxin + ADP (R02017, EC 1.17.4.1). Catalysed by ribonucleoside-diphosphate reductase subunit M1: 122859989, RnrL (122860416); ribonucleoside-diphosphate reductase subunit M2: RnrS (122860494).
2. dADP <=> dATP. ATP + dADP <=> ADP + dATP (R01137, EC 2.7.4.6). Catalysed by nucleoside-diphosphate kinase: awd (122856612), 122856615, 122856627, nmdyn-D7 (122860471), nmdyn-D6 (122860578).
3. New starting compound: GDP => dGDP. dGDP + Thioredoxin disulfide + H2O <=> GDP + Thioredoxin (R02019, EC 1.17.4.1). Catalysed by ribonucleoside-diphosphate reductase subunit M1: 122859989, RnrL; ribonucleoside-diphosphate reductase subunit M2: RnrS.
4. dGDP <=> dGTP. ATP + dGDP <=> ADP + dGTP (R01857, EC 2.7.4.6). Catalysed by nucleoside-diphosphate kinase: awd, 122856615, 122856627, nmdyn-D7, nmdyn-D6.
5. New starting compound: CDP => dCDP. dCDP + Thioredoxin disulfide + H2O <=> Thioredoxin + CDP (R02024, EC 1.17.4.1). Catalysed by ribonucleoside-diphosphate reductase subunit M1: 122859989, RnrL; ribonucleoside-diphosphate reductase subunit M2: RnrS.
6. dCDP <=> dCTP. ATP + dCDP <=> ADP + dCTP (R02326, EC 2.7.4.6). Catalysed by nucleoside-diphosphate kinase: awd, 122856615, 122856627, nmdyn-D7, nmdyn-D6.
7. New starting compound: UDP <=> dUDP. dUDP + Thioredoxin disulfide + H2O <=> Thioredoxin + UDP (R02018, EC 1.17.4.1). Catalysed by ribonucleoside-diphosphate reductase subunit M1: 122859989, RnrL; ribonucleoside-diphosphate reductase subunit M2: RnrS.
8. dUDP <=> dUTP. ATP + dUDP <=> ADP + dUTP (R02331, EC 2.7.4.6). Catalysed by nucleoside-diphosphate kinase: awd, 122856615, 122856627, nmdyn-D7, nmdyn-D6.

Adenine ribonucleotide degradation, AMP => Urate (module M00958, complete in this genome):
1. AMP => IMP. AMP + H2O <=> IMP + Ammonia (R00181, EC 3.5.4.6). Catalysed by AMP deaminase: AMPdeam (122856022).
2. IMP => Inosine. IMP + H2O <=> Inosine + Orthophosphate (R01126, EC 3.1.3.5). Catalysed by 5'-nucleotidase: Nt5b (122849490); 5'-nucleotidase: 122850344, 122851904, 122852762, 122853223.
3. From the substrate of step 1: AMP => Adenosine. AMP + H2O <=> Adenosine + Orthophosphate (R00183, EC 3.1.3.5). Catalysed by 5'-nucleotidase: Nt5b; 5'-nucleotidase: 122850344, 122851904, 122852762, 122853223.
4. Adenosine => Inosine. Adenosine + H2O <=> Inosine + Ammonia (R01560, EC 3.5.4.4). Catalysed by adenosine deaminase CECR1: 122852085.
5. Inosine <=> Hypoxanthine. Inosine + Orthophosphate <=> Hypoxanthine + alpha-D-Ribose 1-phosphate (R01863, EC 2.4.2.1). Catalysed by purine-nucleoside phosphorylase: 122847560, 122856481.
6. Hypoxanthine => Xanthine. Hypoxanthine + NAD+ + H2O <=> Xanthine + NADH + H+ (R01768, EC 1.17.1.4). Catalysed by xanthine dehydrogenase/oxidase: ry (122851194). Alternatively: Hypoxanthine + Oxygen + H2O <=> Xanthine + Hydrogen peroxide (R01769, EC 1.17.3.2). Catalysed by xanthine dehydrogenase/oxidase: ry.
7. Xanthine => Urate. Xanthine + NAD+ + H2O <=> Urate + NADH + H+ (R02103, EC 1.17.1.4). Catalysed by xanthine dehydrogenase/oxidase: ry. Alternatively: Xanthine + H2O + Oxygen <=> Urate + Hydrogen peroxide (R02107, EC 1.17.3.2). Catalysed by xanthine dehydrogenase/oxidase: ry.

Pyrimidine deoxyribonucleotide biosynthesis, UDP => dTTP (module M00938, complete in this genome):
1. UDP <=> dUDP. Reaction R02018 (122859989, RnrL, RnrS), as in step 7 of module M00053.
2. dUDP <=> dUTP. Reaction R02331 (awd, 122856615, 122856627, nmdyn-D7, nmdyn-D6), as in step 8 of module M00053.
3. dUTP => dUMP. dUTP + H2O <=> dUMP + Diphosphate (R02100, EC 3.6.1.23). Catalysed by dUTP diphosphatase: 122859988.
4. dUMP => dTMP. dUMP + 5,10-Methylenetetrahydrofolate <=> Dihydrofolate + dTMP (R02101, EC 2.1.1.45). Catalysed by thymidylate synthase: Ts (122858002).
5. dTMP => dTDP. ATP + dTMP <=> ADP + dTDP (R02094, EC 2.7.4.9). Catalysed by dTMP kinase: 122856526.
6. dTDP <=> dTTP. ATP + dTDP <=> ADP + dTTP (R02093, EC 2.7.4.6). Catalysed by nucleoside-diphosphate kinase: awd, 122856615, 122856627, nmdyn-D7, nmdyn-D6.

Adenine ribonucleotide biosynthesis, IMP => ADP,ATP (module M00049, complete in this genome):
1. IMP => N6-(1,2-Dicarboxyethyl)-AMP. GTP + IMP + L-Aspartate <=> GDP + Orthophosphate + N6-(1,2-Dicarboxyethyl)-AMP (R01135, EC 6.3.4.4). Catalysed by adenylosuccinate synthase: 122859132, 122859180.
2. N6-(1,2-Dicarboxyethyl)-AMP => AMP. N6-(1,2-Dicarboxyethyl)-AMP <=> Fumarate + AMP (R01083, EC 4.3.2.2). Catalysed by adenylosuccinate lyase: Adsl (122852873).
3. AMP <=> ADP. ATP + AMP <=> 2 ADP (R00127, EC 2.7.4.3). Catalysed by adenylate kinase: 122847726, Ak2 (122853488), Ak1 (122858903); adenylate kinase: Ak6 (122852688). Alternatively: Nucleoside triphosphate + AMP <=> NDP + ADP (R00333, EC 2.7.4.10). Catalysed by nucleoside-triphosphate--adenylate kinase: Ak3 (122854616).
4. ADP <=> ATP. ATP + NDP <=> ADP + Nucleoside triphosphate (R00331, EC 2.7.4.6). Catalysed by nucleoside-diphosphate kinase: awd, 122856615, 122856627, nmdyn-D7, nmdyn-D6.

Guanine ribonucleotide biosynthesis, IMP => GDP,GTP (module M00050, complete in this genome):
1. IMP => Xanthosine 5'-phosphate. IMP + NAD+ + H2O <=> Xanthosine 5'-phosphate + NADH + H+ (R01130, EC 1.1.1.205). Catalysed by IMP dehydrogenase: ras (122860513).
2. Xanthosine 5'-phosphate => GMP. ATP + Xanthosine 5'-phosphate + Ammonia <=> AMP + Diphosphate + GMP (R01230, EC 6.3.5.2). Catalysed by GMP synthase (glutamine-hydrolysing): bur (122848180). Alternatively: ATP + Xanthosine 5'-phosphate + L-Glutamine + H2O <=> AMP + Diphosphate + GMP + L-Glutamate (R01231, EC 6.3.5.2). Catalysed by GMP synthase (glutamine-hydrolysing): bur.
3. GMP <=> GDP. ATP + GMP <=> ADP + GDP (R00332, EC 2.7.4.8). Catalysed by guanylate kinase: 122851179.
4. GDP <=> GTP. ATP + GDP <=> ADP + GTP (R00330, EC 2.7.4.6). Catalysed by nucleoside-diphosphate kinase: awd, 122856615, 122856627, nmdyn-D7, nmdyn-D6.

Pyrimidine ribonucleotide biosynthesis, UMP => UDP/UTP,CDP/CTP (module M00052, complete in this genome):
1. UMP <=> UDP. ATP + UMP <=> ADP + UDP (R00158, EC 2.7.4.14). Catalysed by UMP-CMP kinase: 122859599, 122859618.
2. UDP <=> UTP. ATP + UDP <=> ADP + UTP (R00156, EC 2.7.4.6). Catalysed by nucleoside-diphosphate kinase: awd, 122856615, 122856627, nmdyn-D7, nmdyn-D6.
3. UTP => CTP. ATP + UTP + Ammonia <=> ADP + Orthophosphate + CTP (R00571, EC 6.3.4.2). Catalysed by CTP synthase: 122852253, Ctps (122858927). Alternatively: ATP + UTP + L-Glutamine + H2O <=> ADP + Orthophosphate + CTP + L-Glutamate (R00573, EC 6.3.4.2). Catalysed by CTP synthase: 122852253, Ctps.
4. CTP <=> CDP. ATP + CDP <=> ADP + CTP (R00570, EC 2.7.4.6). Catalysed by nucleoside-diphosphate kinase: awd, 122856615, 122856627, nmdyn-D7, nmdyn-D6.

Guanine ribonucleotide degradation, GMP => Urate (module M00959, complete in this genome):
1. GMP => Guanosine. GMP + H2O <=> Guanosine + Orthophosphate (R01227, EC 3.1.3.5). Catalysed by 5'-nucleotidase: Nt5b; 5'-nucleotidase: 122850344, 122851904, 122852762, 122853223.
2. Guanosine <=> Guanine. Guanosine + Orthophosphate <=> Guanine + alpha-D-Ribose 1-phosphate (R02147, EC 2.4.2.1). Catalysed by purine-nucleoside phosphorylase: 122847560, 122856481.
3. Guanine => Xanthine. Guanine + H2O <=> Xanthine + Ammonia (R01676, EC 3.5.4.3). Catalysed by guanine deaminase: DhpD (122858503).
4. Xanthine => Urate. Reaction R02103 (ry), as in step 7 of module M00958. Alternatively: Reaction R02107 (ry), as in step 7 of module M00958.

Further reactions:
* Adenine <=> AMP. AMP + Diphosphate <=> Adenine + 5-Phospho-alpha-D-ribose 1-diphosphate (R00190, EC 2.4.2.7). Catalysed by adenine phosphoribosyltransferase: Aprt (122851205).
* GDP => GMP. GDP + H2O <=> GMP + Orthophosphate (R00328, EC 3.6.1.6). Catalysed by ectonucleoside triphosphate diphosphohydrolase 5/6: 122860835; soluble calcium-activated nucleotidase 1: 122858221.
* GMP => IMP. IMP + Ammonia + NADP+ <=> GMP + NADPH + H+ (R01134, EC 1.7.1.7). Catalysed by GMP reductase: 122853491.
* Deoxyguanosine => dGMP. ATP + Deoxyguanosine <=> ADP + dGMP (R01967, EC 2.7.1.145). Catalysed by deoxynucleoside kinase: dnk (122861087).
* dGMP => Deoxyguanosine. dGMP + H2O <=> Deoxyguanosine + Orthophosphate (R01968, EC 3.1.3.5, 3.1.3.89). Catalysed by 5'-nucleotidase: Nt5b; 5'-deoxynucleotidase: 122851358, 122851360; 5'-nucleotidase: 122850344, 122851904, 122852762, 122853223.
* Deoxyguanosine <=> Guanine. Deoxyguanosine + Orthophosphate <=> Guanine + 2-Deoxy-D-ribose 1-phosphate (R01969, EC 2.4.2.1). Catalysed by purine-nucleoside phosphorylase: 122847560, 122856481.
* dGMP <=> dGDP. ATP + dGMP <=> ADP + dGDP (R02090, EC 2.7.4.8). Catalysed by guanylate kinase: 122851179.
* UMP => Uridine. UMP + H2O <=> Uridine + Orthophosphate (R00963, EC 3.1.3.5). Catalysed by 5'-nucleotidase: Nt5b; 5'-nucleotidase: 122850344, 122851904, 122852762, 122853223.
* Uridine => UMP. ATP + Uridine <=> ADP + UMP (R00964, EC 2.7.1.48). Catalysed by uridine kinase: 122848333, Uck (122858156), 122860631.
* Uridine => UMP. GTP + Uridine <=> GDP + UMP (R00968, EC 2.7.1.48). Catalysed by uridine kinase: 122848333, Uck, 122860631.
* Uridine <=> Uracil. Uridine + Orthophosphate <=> Uracil + alpha-D-Ribose 1-phosphate (R01876, EC 2.4.2.3). Catalysed by uridine phosphorylase: 122849587, 122850282.
* CMP => Cytidine. CMP + H2O <=> Cytidine + Orthophosphate (R00511, EC 3.1.3.5, 3.1.3.91). Catalysed by 5'-nucleotidase: Nt5b; 5'-nucleotidase: 122850344, 122851904, 122852762, 122853223; 7-methylguanosine nucleotidase: cN-IIIB (122855013).
* Cytidine => CMP. ATP + Cytidine <=> ADP + CMP (R00513, EC 2.7.1.48). Catalysed by uridine kinase: 122848333, Uck, 122860631.
* CMP <=> CDP. ATP + CMP <=> ADP + CDP (R00512, EC 2.7.4.14). Catalysed by UMP-CMP kinase: 122859599, 122859618.
* Cytidine => CMP. GTP + Cytidine <=> GDP + CMP (R00517, EC 2.7.1.48). Catalysed by uridine kinase: 122848333, Uck, 122860631.
* Cytidine => Uridine. Cytidine + H2O <=> Uridine + Ammonia (R01878, EC 3.5.4.5). Catalysed by cytidine deaminase: 122848135.
* dCMP => dUMP. dCMP + H2O <=> dUMP + Ammonia (R01663, EC 3.5.4.12). Catalysed by dCMP deaminase: 122848462.
* dUMP => dUDP. ATP + dUMP <=> ADP + dUDP (R02098, EC 2.7.4.9). Catalysed by dTMP kinase: 122856526.
* dUMP => Deoxyuridine. dUMP + H2O <=> Deoxyuridine + Orthophosphate (R02102, EC 3.1.3.5, 3.1.3.89). Catalysed by 5'-nucleotidase: Nt5b; 5'-deoxynucleotidase: 122851358, 122851360; 5'-nucleotidase: 122850344, 122851904, 122852762, 122853223.
* Deoxyuridine => dUMP. ATP + Deoxyuridine <=> ADP + dUMP (R02099, EC 2.7.1.145). Catalysed by deoxynucleoside kinase: dnk.
* dCMP => Deoxycytidine. dCMP + H2O <=> Deoxycytidine + Orthophosphate (R01664, EC 3.1.3.5, 3.1.3.89). Catalysed by 5'-nucleotidase: Nt5b; 5'-deoxynucleotidase: 122851358, 122851360; 5'-nucleotidase: 122850344, 122851904, 122852762, 122853223.
* Deoxycytidine => dCMP. ATP + Deoxycytidine <=> ADP + dCMP (R01666, EC 2.7.1.145). Catalysed by deoxynucleoside kinase: dnk.
* dCMP <=> dCDP. ATP + dCMP <=> ADP + dCDP (R01665, EC 2.7.4.14). Catalysed by UMP-CMP kinase: 122859599, 122859618.
* Deoxycytidine => Deoxyuridine. Deoxycytidine + H2O <=> Deoxyuridine + Ammonia (R02485, EC 3.5.4.5). Catalysed by cytidine deaminase: 122848135.
* dTMP => Thymidine. dTMP + H2O <=> Thymidine + Orthophosphate (R01569, EC 3.1.3.5, 3.1.3.89). Catalysed by 5'-nucleotidase: Nt5b; 5'-deoxynucleotidase: 122851358, 122851360; 5'-nucleotidase: 122850344, 122851904, 122852762, 122853223.
* Thymidine => dTMP. ATP + Thymidine <=> ADP + dTMP (R01567, EC 2.7.1.145). Catalysed by deoxynucleoside kinase: dnk.
* Adenosine <=> AMP. ATP + Adenosine <=> ADP + AMP (R00185, EC 2.7.1.20). Catalysed by adenosine kinase: Adk2 (122849919), 122851788.
* Adenosine <=> Adenine. Adenosine + Orthophosphate <=> Adenine + alpha-D-Ribose 1-phosphate (R01561, EC 2.4.2.1). Catalysed by purine-nucleoside phosphorylase: 122847560, 122856481.
* Xanthosine 5'-phosphate => Xanthosine. Xanthosine 5'-phosphate + H2O <=> Xanthosine + Orthophosphate (R02719, EC 3.1.3.5). Catalysed by 5'-nucleotidase: Nt5b; 5'-nucleotidase: 122850344, 122851904, 122852762, 122853223.
* Xanthosine <=> Xanthine. Xanthosine + Orthophosphate <=> Xanthine + alpha-D-Ribose 1-phosphate (R02297, EC 2.4.2.1). Catalysed by purine-nucleoside phosphorylase: 122847560, 122856481.
* XTP => Xanthosine 5'-phosphate. XTP + H2O <=> Xanthosine 5'-phosphate + Diphosphate (R02720, EC 3.6.1.66). Catalysed by XTP/dITP diphosphohydrolase: 122852729.
* dIDP <=> dITP. ATP + dIDP <=> ADP + dITP (R03530, EC 2.7.4.6). Catalysed by nucleoside-diphosphate kinase: awd, 122856615, 122856627, nmdyn-D7, nmdyn-D6.
* dITP => 2'-Deoxyinosine 5'-phosphate. dITP + H2O <=> 2'-Deoxyinosine 5'-phosphate + Diphosphate (R03531, EC 3.6.1.66). Catalysed by XTP/dITP diphosphohydrolase: 122852729.
* 2'-Deoxyinosine 5'-phosphate => Deoxyinosine. 2'-Deoxyinosine 5'-phosphate + H2O <=> Deoxyinosine + Orthophosphate (R12958, EC 3.1.3.5, 3.1.3.89). Catalysed by 5'-nucleotidase: Nt5b; 5'-deoxynucleotidase: 122851358, 122851360; 5'-nucleotidase: 122850344, 122851904, 122852762, 122853223.
* Deoxyinosine <=> Hypoxanthine. Deoxyinosine + Orthophosphate <=> Hypoxanthine + 2-Deoxy-D-ribose 1-phosphate (R02748, EC 2.4.2.1). Catalysed by purine-nucleoside phosphorylase: 122847560, 122856481.
* IDP <=> ITP. ATP + IDP <=> ADP + ITP (R00722, EC 2.7.4.6). Catalysed by nucleoside-diphosphate kinase: awd, 122856615, 122856627, nmdyn-D7, nmdyn-D6.
* IDP => IMP. IDP + H2O <=> IMP + Orthophosphate (R00961, EC 3.6.1.6). Catalysed by ectonucleoside triphosphate diphosphohydrolase 5/6: 122860835; soluble calcium-activated nucleotidase 1: 122858221.
* dAMP <=> dADP. ATP + dAMP <=> ADP + dADP (R01547, EC 2.7.4.3). Catalysed by adenylate kinase: 122847726, Ak2, Ak1; adenylate kinase: Ak6.
* dAMP => Deoxyadenosine. dAMP + H2O <=> Deoxyadenosine + Orthophosphate (R02088, EC 3.1.3.5, 3.1.3.89). Catalysed by 5'-nucleotidase: Nt5b; 5'-deoxynucleotidase: 122851358, 122851360; 5'-nucleotidase: 122850344, 122851904, 122852762, 122853223.
* Deoxyadenosine => dAMP. ATP + Deoxyadenosine <=> ADP + dAMP (R02089, EC 2.7.1.145). Catalysed by deoxynucleoside kinase: dnk.
* Deoxyadenosine => Deoxyinosine. Deoxyadenosine + H2O <=> Deoxyinosine + Ammonia (R02556, EC 3.5.4.4). Catalysed by adenosine deaminase CECR1: 122852085.
* Deoxyadenosine <=> Adenine. Deoxyadenosine + Orthophosphate <=> Adenine + 2-Deoxy-D-ribose 1-phosphate (R02557, EC 2.4.2.1). Catalysed by purine-nucleoside phosphorylase: 122847560, 122856481.

Modules complete in this genome:
* Adenine ribonucleotide biosynthesis, IMP => ADP,ATP (M00049)
* Guanine ribonucleotide biosynthesis, IMP => GDP,GTP (M00050)
* Pyrimidine ribonucleotide biosynthesis, UMP => UDP/UTP,CDP/CTP (M00052)
* Deoxyribonucleotide biosynthesis, ADP/GDP/CDP/UDP => dATP/dGTP/dCTP/dUTP (M00053)
* Pyrimidine deoxyribonucleotide biosynthesis, UDP => dTTP (M00938)
* Guanine ribonucleotide degradation, GMP => Urate (M00959)
* Adenine ribonucleotide degradation, AMP => Urate (M00958)
